One subsystem of Lactobacillus plantarum strain LZ227 (Tjmoutinho/Lactobacillus), a genome-scale metabolic model of Lactiplantibacillus plantarum: 3 reactions and 3 genes.
The model file names no subsystems; reactions are grouped by the subsystem or pathway that their identifiers have in BiGG, VMH, KEGG or MetaCyc, so a group may be only a fragment of its pathway.

reaction | equation | compartment | EC | gene rule | PMID
CTP:ethanolamine-phosphate cytidylyltransferase | CTP + Ciliatine <-> PPi + H+ + CMPciliatine | cytosol | 2.7.7.14 | 1590_._266_._peg_._1212 | -
(2-Aminoethyl)phosphonate:pyruvate aminotransferase | Pyruvate + Ciliatine <-> L-Alanine + Phosphonoacetaldehyde | cytosol | 2.6.1.37 | 1590_._266_._peg_._1890 | -
2-Phosphonoacetaldehyde phosphonohydrolase | H2O + Phosphonoacetaldehyde -> Phosphate + H+ + Acetaldehyde | cytosol | 3.11.1.1 | 1590_._266_._peg_._1889 | -

Subsystem: Phosphonate and phosphinate metabolism